P_distasonis (behzadk/ParaGEM): Cell Envelope Biosynthesis
Organism: an organism or community that the file does not name
108 reactions and 36 genes.
The model file names no subsystems; reactions are grouped by the subsystem or pathway that their identifiers have in BiGG, VMH, KEGG or MetaCyc, so a group may be only a fragment of its pathway.

- Acetoacetyl-ACP + H+ + NADPH <-> (3R)-3-Hydroxyacyl-[acyl-carrier protein] + NADP+ in the cytosol. 3-oxoacyl-[acyl-carrier-protein] reductase (n-C4:0) (EC 1.1.1.100), encoded by ABR41978_1 or ABR42155_1 or ABR42342_1 or ABR42346_1 or ABR43252_1.
- (3R)-3-Hydroxyacyl-[acyl-carrier protein] -> But-2-enoyl-[acyl-carrier protein] + H2O in the cytosol. 3-hydroxyacyl-[acyl-carrier-protein] dehydratase (n-C4:0) (EC 4.2.1.58), no gene assigned.
- But-2-enoyl-[acyl-carrier protein] + H+ + NADH -> Butyryl-ACP (n-C4:0ACP) + NAD+ in the cytosol. Enoyl-[acyl-carrier-protein] reductase (NADH) (n-C4:0) (EC 2.3.1.-), encoded by ABR43358_1 or ABR45086_1.
- Butyryl-ACP (n-C4:0ACP) + H+ + Malonyl-[acyl-carrier protein] -> 3-Oxohexanoyl-[acyl-carrier protein] + Acyl carrier protein + CO2 in the cytosol. 3-oxoacyl-[acyl-carrier-protein] synthase (n-C6:0) (EC 2.3.1.86), encoded by ABR42343_1 or ABR44161_1 or ABR44540_1.
- 3-Oxohexanoyl-[acyl-carrier protein] + H+ + NADPH <-> (R)-3-Hydroxyhexanoyl-[acyl-carrier protein] + NADP+ in the cytosol. 3-oxoacyl-[acyl-carrier-protein] reductase (n-C6:0) (EC 2.3.1.86), encoded by ABR41978_1 or ABR42155_1 or ABR42342_1 or ABR42346_1 or ABR43252_1.
- (R)-3-Hydroxyhexanoyl-[acyl-carrier protein] -> H2O + Trans-Hex-2-enoyl-[acyl-carrier protein] in the cytosol. 3-hydroxyacyl-[acyl-carrier-protein] dehydratase (n-C6:0) (EC 4.2.1.59), no gene assigned.
- H+ + NADH + Trans-Hex-2-enoyl-[acyl-carrier protein] -> Hexanoyl-ACP (n-C6:0ACP) + NAD+ in the cytosol. Enoyl-[acyl-carrier-protein] reductase (NADH) (n-C6:0) (EC 2.3.1.-), encoded by ABR43358_1 or ABR45086_1.
- H+ + Hexanoyl-ACP (n-C6:0ACP) + Malonyl-[acyl-carrier protein] -> 3-Oxooctanoyl-[acyl-carrier protein] + Acyl carrier protein + CO2 in the cytosol. 3-oxoacyl-[acyl-carrier-protein] synthase (n-C8:0) (EC 2.3.1.86), encoded by ABR42343_1 or ABR44161_1 or ABR44540_1.
- 3-Oxooctanoyl-[acyl-carrier protein] + H+ + NADPH <-> (R)-3-Hydroxyoctanoyl-[acyl-carrier protein] + NADP+ in the cytosol. 3-oxoacyl-[acyl-carrier-protein] reductase (n-C8:0) (EC 2.3.1.86), encoded by ABR41978_1 or ABR42155_1 or ABR42342_1 or ABR42346_1 or ABR43252_1.
- (R)-3-Hydroxyoctanoyl-[acyl-carrier protein] -> H2O + Trans-Oct-2-enoyl-[acyl-carrier protein] in the cytosol. 3-hydroxyacyl-[acyl-carrier-protein] dehydratase (n-C8:0) (EC 4.2.1.59), no gene assigned.
- H+ + NADH + Trans-Oct-2-enoyl-[acyl-carrier protein] -> NAD+ + Octanoyl-ACP (n-C8:0ACP) in the cytosol. Enoyl-[acyl-carrier-protein] reductase (NADH) (n-C8:0) (EC 2.3.1.-), encoded by ABR43358_1 or ABR45086_1.
- H+ + Malonyl-[acyl-carrier protein] + Octanoyl-ACP (n-C8:0ACP) -> 3-Oxodecanoyl-[acyl-carrier protein] + Acyl carrier protein + CO2 in the cytosol. 3-oxoacyl-[acyl-carrier-protein] synthase (n-C10:0) (EC 2.3.1.86), encoded by ABR42343_1 or ABR44161_1 or ABR44540_1.
- 3-Oxodecanoyl-[acyl-carrier protein] + H+ + NADPH <-> (R)-3-Hydroxydecanoyl-[acyl-carrier protein] + NADP+ in the cytosol. 3-oxoacyl-[acyl-carrier-protein] reductase (n-C10:0) (EC 2.3.1.86), encoded by ABR41978_1 or ABR42155_1 or ABR42342_1 or ABR42346_1 or ABR43252_1.
- (R)-3-Hydroxydecanoyl-[acyl-carrier protein] -> H2O + Trans-Dec-2-enoyl-[acyl-carrier protein] in the cytosol. 3-hydroxyacyl-[acyl-carrier-protein] dehydratase (n-C10:0) (EC 4.2.1.59), no gene assigned.
- H+ + NADH + Trans-Dec-2-enoyl-[acyl-carrier protein] -> Decanoyl-ACP (n-C10:0ACP) + NAD+ in the cytosol. Enoyl-[acyl-carrier-protein] reductase (NADH) (n-C10:0) (EC 2.3.1.-), encoded by ABR43358_1 or ABR45086_1.
- Decanoyl-ACP (n-C10:0ACP) + H+ + Malonyl-[acyl-carrier protein] -> 3-Oxododecanoyl-[acyl-carrier protein] + Acyl carrier protein + CO2 in the cytosol. 3-oxoacyl-[acyl-carrier-protein] synthase (n-C12:0) (EC 2.3.1.86), encoded by ABR42343_1 or ABR44161_1 or ABR44540_1.
- 3-Oxododecanoyl-[acyl-carrier protein] + H+ + NADPH <-> (R)-3-Hydroxydodecanoyl-[acyl-carrier protein] + NADP+ in the cytosol. 3-oxoacyl-[acyl-carrier-protein] reductase (n-C12:0) (EC 2.3.1.86), encoded by ABR41978_1 or ABR42155_1 or ABR42342_1 or ABR42346_1 or ABR43252_1.
- (R)-3-Hydroxydodecanoyl-[acyl-carrier protein] -> H2O + Trans-Dodec-2-enoyl-[acyl-carrier protein] in the cytosol. 3-hydroxyacyl-[acyl-carrier-protein] dehydratase (n-C12:0) (EC 4.2.1.59), no gene assigned.
- H+ + NADH + Trans-Dodec-2-enoyl-[acyl-carrier protein] -> Dodecanoyl-ACP (n-C12:0ACP) + NAD+ in the cytosol. Enoyl-[acyl-carrier-protein] reductase (NADH) (n-C12:0) (EC 2.3.1.-), encoded by ABR43358_1 or ABR45086_1.
- Dodecanoyl-ACP (n-C12:0ACP) + H+ + Malonyl-[acyl-carrier protein] -> 3-Oxotetradecanoyl-[acyl-carrier protein] + Acyl carrier protein + CO2 in the cytosol. 3-oxoacyl-[acyl-carrier-protein] synthase (n-C14:0) (EC 2.3.1.86), encoded by ABR42343_1 or ABR44161_1 or ABR44540_1.
- 3-Oxotetradecanoyl-[acyl-carrier protein] + H+ + NADPH <-> (R)-3-Hydroxytetradecanoyl-[acyl-carrier protein] + NADP+ in the cytosol. 3-oxoacyl-[acyl-carrier-protein] reductase (n-C14:0) (EC 2.3.1.86), encoded by ABR41978_1 or ABR42155_1 or ABR42342_1 or ABR42346_1 or ABR43252_1.
- (R)-3-Hydroxytetradecanoyl-[acyl-carrier protein] -> H2O + Trans-Tetradec-2-enoyl-[acyl-carrier protein] in the cytosol. 3-hydroxyacyl-[acyl-carrier-protein] dehydratase (n-C14:0) (EC 4.2.1.59), no gene assigned.
- H+ + NADH + Trans-Tetradec-2-enoyl-[acyl-carrier protein] -> Myristoyl-ACP (n-C14:0ACP) + NAD+ in the cytosol. Enoyl-[acyl-carrier-protein] reductase (NADH) (n-C14:0) (EC 2.3.1.-), encoded by ABR43358_1 or ABR45086_1.
- H+ + Malonyl-[acyl-carrier protein] + Myristoyl-ACP (n-C14:0ACP) -> 3-Oxohexadecanoyl-[acyl-carrier protein] + Acyl carrier protein + CO2 in the cytosol. 3-oxoacyl-[acyl-carrier-protein] synthase (n-C16:0) (EC 2.3.1.86), encoded by ABR42343_1 or ABR44161_1 or ABR44540_1.
- 3-Oxohexadecanoyl-[acyl-carrier protein] + H+ + NADPH <-> R-3-hydroxypalmitoyl-[acyl-carrier protein] + NADP+ in the cytosol. 3-oxoacyl-[acyl-carrier-protein] reductase (n-C16:0) (EC 2.3.1.86), encoded by ABR41978_1 or ABR42155_1 or ABR42342_1 or ABR42346_1 or ABR43252_1.
- R-3-hydroxypalmitoyl-[acyl-carrier protein] -> H2O + Trans-Hexadec-2-enoyl-[acyl-carrier protein] in the cytosol. 3-hydroxyacyl-[acyl-carrier-protein] dehydratase (n-C16:0) (EC 4.2.1.59), no gene assigned.
- H+ + NADH + Trans-Hexadec-2-enoyl-[acyl-carrier protein] -> NAD+ + Palmitoyl-ACP (n-C16:0ACP) in the cytosol. Enoyl-[acyl-carrier-protein] reductase (NADH) (n-C16:0) (EC 1.3.1.9), encoded by ABR43358_1 or ABR45086_1.
- H+ + Malonyl-[acyl-carrier protein] + Palmitoyl-ACP (n-C16:0ACP) -> 3-Oxooctadecanoyl-[acyl-carrier protein] + Acyl carrier protein + CO2 in the cytosol. 3-oxoacyl-[acyl-carrier-protein] synthase (n-C18:0) (EC 2.3.1.41), encoded by ABR42343_1 or ABR44161_1 or ABR44540_1.
- 3-Oxooctadecanoyl-[acyl-carrier protein] + H+ + NADPH <-> (R)-3-Hydroxyoctadecanoyl-[acyl-carrier protein] + NADP+ in the cytosol. 3-oxoacyl-[acyl-carrier-protein] reductase (n-C18:0) (EC 1.1.1.100), encoded by ABR41978_1 or ABR42155_1 or ABR42342_1 or ABR42346_1 or ABR43252_1.
- (R)-3-Hydroxyoctadecanoyl-[acyl-carrier protein] -> H2O + Trans-octadec-2-enoyl-[acyl-carrier protein] in the cytosol. 3-hydroxyacyl-[acyl-carrier-protein] dehydratase (n-C18:0) (EC 4.2.1.61), no gene assigned.
- H+ + NADH + Trans-octadec-2-enoyl-[acyl-carrier protein] -> NAD+ + Octadecanoyl-ACP (n-C18:0ACP) in the cytosol. Enoyl-[acyl-carrier-protein] reductase (NADH) (n-C18:0) (EC 1.3.1.9), encoded by ABR43358_1 or ABR45086_1.
- Acyl carrier protein + ATP + Tetradecanoate (n-C14:0) -> AMP + Myristoyl-ACP (n-C14:0ACP) + Diphosphate in the cytosol. Acyl-[acyl-carrier-protein] synthetase (n-C14:0) (EC 6.2.1.20), encoded by ABR42303_1.
- Acyl carrier protein + ATP + Tetradecenoate (n-C14:1) -> AMP + Diphosphate + Cis-tetradec-7-enoyl-[acyl-carrier protein] (n-C14:1) in the cytosol. Acyl-[acyl-carrier-protein] synthetase  (n-C14:1) (EC 6.2.1.20), encoded by ABR42303_1.
- H+ + Malonyl-[acyl-carrier protein] + Cis-tetradec-7-enoyl-[acyl-carrier protein] (n-C14:1) -> 3-oxo-cis-palm-9-eoyl-[acyl-carrier protein] + Acyl carrier protein + CO2 in the cytosol. 3-oxoacyl-[acyl-carrier-protein] synthase (n-C16:1) (EC 2.3.1.41), encoded by ABR42343_1 or ABR44161_1 or ABR44540_1.
- 3-oxo-cis-palm-9-eoyl-[acyl-carrier protein] + H+ + NADPH -> (R)-3-hydroxy-cis-palm-9-eoyl-[acyl-carrier protein] + NADP+ in the cytosol. 3-oxoacyl-[acyl-carrier-protein] reductase (n-C16:1) (EC 1.1.1.100), encoded by ABR41978_1 or ABR42155_1 or ABR42342_1 or ABR42346_1 or ABR43252_1.
- (R)-3-hydroxy-cis-palm-9-eoyl-[acyl-carrier protein] -> H2O + Trans-3-cis-9-palmitoleoyl-[acyl-carrier protein] in the cytosol. 3-hydroxyacyl-[acyl-carrier-protein] dehydratase (n-C16:1) (EC 4.2.1.61), no gene assigned.
- H+ + NADH + Trans-3-cis-9-palmitoleoyl-[acyl-carrier protein] -> Cis-hexadec-9-enoyl-[acyl-carrier protein] (n-C16:1) + NAD+ in the cytosol. Enoyl-[acyl-carrier-protein] reductase (NADH) (n-C16:1) (EC 1.3.1.9), encoded by ABR43358_1 or ABR45086_1.
- H+ + Cis-hexadec-9-enoyl-[acyl-carrier protein] (n-C16:1) + Malonyl-[acyl-carrier protein] -> 3-oxo-cis-vacc-11-enoyl-[acyl-carrier protein] + Acyl carrier protein + CO2 in the cytosol. 3-oxoacyl-[acyl-carrier-protein] synthase (n-C18:1) (EC 2.3.1.179), encoded by ABR42343_1 or ABR44161_1 or ABR44540_1.
- 3-oxo-cis-vacc-11-enoyl-[acyl-carrier protein] + H+ + NADPH -> (R)-3-hydroxy-cis-vacc-11-enoyl-[acyl-carrier protein] + NADP+ in the cytosol. 3-oxoacyl-[acyl-carrier-protein] reductase (n-C18:1) (EC 1.1.1.100), encoded by ABR41978_1 or ABR42155_1 or ABR42342_1 or ABR42346_1 or ABR43252_1.
- (R)-3-hydroxy-cis-vacc-11-enoyl-[acyl-carrier protein] -> H2O + Trans-3-cis-11-vacceoyl-[acyl-carrier protein] in the cytosol. 3-hydroxyacyl-[acyl-carrier-protein] dehydratase (n-C18:1) (EC 4.2.1.61), no gene assigned.
- H+ + NADH + Trans-3-cis-11-vacceoyl-[acyl-carrier protein] -> NAD+ + Cis-octadec-11-enoyl-[acyl-carrier protein] (n-C18:1) in the cytosol. Enoyl-[acyl-carrier-protein] reductase (NADH) (n-C18:1) (EC 1.3.1.9), encoded by ABR43358_1 or ABR45086_1.
- Acyl carrier protein + ATP + Hexadecanoate (n-C16:0) -> AMP + Palmitoyl-ACP (n-C16:0ACP) + Diphosphate in the cytosol. Acyl-[acyl-carrier-protein] synthetase  (n-C16:0) (EC 6.2.1.20), encoded by ABR42303_1.
- Acyl carrier protein + ATP + Hexadecenoate (n-C16:1) -> AMP + Cis-hexadec-9-enoyl-[acyl-carrier protein] (n-C16:1) + Diphosphate in the cytosol. Acyl-[acyl-carrier-protein] synthetase  (n-C16:1), encoded by ABR42303_1.
- Acyl carrier protein + ATP + Octadecenoate (n-C18:1) -> AMP + Cis-octadec-11-enoyl-[acyl-carrier protein] (n-C18:1) + Diphosphate in the cytosol. Acyl-[acyl-carrier-protein] synthetase  (n-C18:1), encoded by ABR42303_1.
- Acyl carrier protein + ATP + Octadecanoate (n-C18:0) -> AMP + Octadecanoyl-ACP (n-C18:0ACP) + Diphosphate in the cytosol. Acyl-[acyl-carrier-protein] synthetase  (n-C18:0) (EC 6.2.1.20), encoded by ABR42303_1.
- Acyl carrier protein + ATP + Dodecanoate (n-C12:0) -> AMP + Dodecanoyl-ACP (n-C12:0ACP) + Diphosphate in the cytosol. Acyl-[acyl-carrier-protein] synthetase  (n-C12:0) (EC 6.2.1.), encoded by ABR42303_1.
- Acyl carrier protein + ATP + Decanoate (n-C10:0) -> AMP + Decanoyl-ACP (n-C10:0ACP) + Diphosphate in the cytosol. Acyl-[acyl-carrier-protein] synthetase  (n-C10:0) (EC 6.2.1.20), encoded by ABR42303_1.
- Acyl carrier protein + ATP + Octanoate (n-C8:0) -> AMP + Octanoyl-ACP (n-C8:0ACP) + Diphosphate in the cytosol. Acyl-[acyl-carrier-protein] synthetase  (n-C8:0) (EC 6.2.1.), encoded by ABR42303_1.
- H+ + NADPH + Trans-3-cis-9-palmitoleoyl-[acyl-carrier protein] -> Cis-hexadec-9-enoyl-[acyl-carrier protein] (n-C16:1) + NADP+ in the cytosol. Enoyl-[acyl-carrier-protein] reductase (NADPH) (n-C16:1) (EC 1.3.1.10), encoded by ABR45086_1.
- H+ + NADPH + Trans-Hexadec-2-enoyl-[acyl-carrier protein] -> NADP+ + Palmitoyl-ACP (n-C16:0ACP) in the cytosol. Enoyl-[acyl-carrier-protein] reductase (NADPH) (n-C16:0) (EC 1.3.1.10), encoded by ABR45086_1.
- H+ + NADPH + Trans-Tetradec-2-enoyl-[acyl-carrier protein] -> Myristoyl-ACP (n-C14:0ACP) + NADP+ in the cytosol. Enoyl-[acyl-carrier-protein] reductase (NADPH) (n-C14:0) (EC 2.3.1.86), encoded by ABR45086_1.
- H+ + NADPH + Trans-Dodec-2-enoyl-[acyl-carrier protein] -> Dodecanoyl-ACP (n-C12:0ACP) + NADP+ in the cytosol. Enoyl-[acyl-carrier-protein] reductase (NADPH) (n-C12:0) (EC 2.3.1.86), encoded by ABR45086_1.
- H+ + NADPH + Trans-Dec-2-enoyl-[acyl-carrier protein] -> Decanoyl-ACP (n-C10:0ACP) + NADP+ in the cytosol. Enoyl-[acyl-carrier-protein] reductase (NADPH) (n-C10:0) (EC 2.3.1.86), encoded by ABR45086_1.
- Trans-Dec-2-enoyl-[acyl-carrier protein] <-> Cis-dec-3-enoyl-[acyl-carrier protein] (n-C10:1) in the cytosol. Trans-2-decenoyl-ACP isomerase, no gene assigned.
- Cis-dec-3-enoyl-[acyl-carrier protein] (n-C10:1) + H+ + Malonyl-[acyl-carrier protein] -> 3-oxo-cis-dodec-5-enoyl-[acyl-carrier protein] + Acyl carrier protein + CO2 in the cytosol. 3-oxoacyl-[acyl-carrier-protein] synthase (n-C12:1) (EC 2.3.1.41), encoded by ABR42343_1 or ABR44161_1 or ABR44540_1.
- 3-oxo-cis-dodec-5-enoyl-[acyl-carrier protein] + H+ + NADPH -> (R)-3-hydroxy-cis-dodec-5-enoyl-[acyl-carrier protein] + NADP+ in the cytosol. 3-oxoacyl-[acyl-carrier-protein] reductase (n-C12:1) (EC 1.1.1.100), encoded by ABR41978_1 or ABR42155_1 or ABR42342_1 or ABR42346_1 or ABR43252_1.
- (R)-3-hydroxy-cis-dodec-5-enoyl-[acyl-carrier protein] -> H2O + Trans-3-cis-5-dodecenoyl-[acyl-carrier protein] in the cytosol. 3-hydroxyacyl-[acyl-carrier-protein] dehydratase (n-C12:1) (EC 4.2.1.61), no gene assigned.
- H+ + NADH + Trans-3-cis-5-dodecenoyl-[acyl-carrier protein] -> Cis-dodec-5-enoyl-[acyl-carrier protein] (n-C12:1) + NAD+ in the cytosol. Enoyl-[acyl-carrier-protein] reductase (NADH) (n-C12:1) (EC 1.3.1.9), encoded by ABR43358_1 or ABR45086_1.
- Cis-dodec-5-enoyl-[acyl-carrier protein] (n-C12:1) + H+ + Malonyl-[acyl-carrier protein] -> 3-oxo-cis-myristol-7-eoyl-[acyl-carrier protein] + Acyl carrier protein + CO2 in the cytosol. 3-oxoacyl-[acyl-carrier-protein] synthase (n-C14:1) (EC 2.3.1.41), encoded by ABR42343_1 or ABR44161_1 or ABR44540_1.
- 3-oxo-cis-myristol-7-eoyl-[acyl-carrier protein] + H+ + NADPH -> (R)-3-hydroxy-cis-myristol-7-eoyl-[acyl-carrier protein] + NADP+ in the cytosol. 3-oxoacyl-[acyl-carrier-protein] reductase (n-C14:1) (EC 1.1.1.100), encoded by ABR41978_1 or ABR42155_1 or ABR42342_1 or ABR42346_1 or ABR43252_1.
- (R)-3-hydroxy-cis-myristol-7-eoyl-[acyl-carrier protein] -> H2O + Trans-3-cis-7-myristoleoyl-[acyl-carrier protein] in the cytosol. 3-hydroxyacyl-[acyl-carrier-protein] dehydratase (n-C14:1) (EC 4.2.1.61), no gene assigned.
- H+ + NADH + Trans-3-cis-7-myristoleoyl-[acyl-carrier protein] -> NAD+ + Cis-tetradec-7-enoyl-[acyl-carrier protein] (n-C14:1) in the cytosol. Enoyl-[acyl-carrier-protein] reductase (NADH) (n-C14:1) (EC 1.3.1.9), encoded by ABR43358_1 or ABR45086_1.
- H+ + NADPH + Trans-3-cis-7-myristoleoyl-[acyl-carrier protein] -> NADP+ + Cis-tetradec-7-enoyl-[acyl-carrier protein] (n-C14:1) in the cytosol. Enoyl-[acyl-carrier-protein] reductase (NADPH) (n-C14:1) (EC 1.3.1.10), encoded by ABR45086_1.
- H+ + NADPH + Trans-3-cis-5-dodecenoyl-[acyl-carrier protein] -> Cis-dodec-5-enoyl-[acyl-carrier protein] (n-C12:1) + NADP+ in the cytosol. Enoyl-[acyl-carrier-protein] reductase (NADPH) (n-C12:1) (EC 1.3.1.10), encoded by ABR45086_1.
- H+ + NADPH + Trans-Oct-2-enoyl-[acyl-carrier protein] -> NADP+ + Octanoyl-ACP (n-C8:0ACP) in the cytosol. Enoyl-[acyl-carrier-protein] reductase (NADPH) (n-C8:0) (EC 2.3.1.86), encoded by ABR45086_1.
- H+ + NADPH + Trans-Hex-2-enoyl-[acyl-carrier protein] -> Hexanoyl-ACP (n-C6:0ACP) + NADP+ in the cytosol. Enoyl-[acyl-carrier-protein] reductase (NADPH) (n-C6:0) (EC 2.3.1.86), encoded by ABR45086_1.
- But-2-enoyl-[acyl-carrier protein] + H+ + NADPH -> Butyryl-ACP (n-C4:0ACP) + NADP+ in the cytosol. Enoyl-[acyl-carrier-protein] reductase (NADPH) (n-C4:0) (EC 2.3.1.86), encoded by ABR45086_1.
- 2 D-Alanine + ATP <-> ADP + D-Alanyl-D-alanine + H+ + Phosphate in the cytosol. D-alanine-D-alanine ligase (reversible) (EC 6.3.2.4), encoded by ABR44394_1.
- D-Alanyl-D-alanine + ATP + UDP-N-acetylmuramoyl-L-alanyl-D-gamma-glutamyl-meso-2,6-diaminopimelate -> ADP + H+ + Phosphate + UDP-N-acetylmuramoyl-L-alanyl-D-glutamyl-meso-2,6-diaminopimeloyl-D-alanyl-D-alanine in the cytosol. UDP-N-acetylmuramoyl-L-alanyl-D-glutamyl-meso-2,6-diaminopimeloyl-D-alanyl-D-alanine synthetase (EC 6.3.2.10), encoded by ABR45069_1.
- Undecaprenyl phosphate + UDP-N-acetylmuramoyl-L-alanyl-D-glutamyl-meso-2,6-diaminopimeloyl-D-alanyl-D-alanine -> Undecaprenyl-diphospho-N-acetylmuramoyl-L-alanyl-D-glutamyl-meso-2,6-diaminopimeloyl-D-alanyl-D-alanine + UMP in the cytosol. Phospho-N-acetylmuramoyl-pentapeptide-transferase (meso-2,6-diaminopimelate) (EC 2.7.8.13), encoded by ABR44210_1.
- UDP-N-acetyl-D-glucosamine + Undecaprenyl-diphospho-N-acetylmuramoyl-L-alanyl-D-glutamyl-meso-2,6-diaminopimeloyl-D-alanyl-D-alanine -> H+ + Undecaprenyl-diphospho-N-acetylmuramoyl-(N-acetylglucosamine)-L-ala-D-glu-meso-2,6-diaminopimeloyl-D-ala-D-ala + UDP in the cytosol. UDP-N-acetylglucosamine-N-acetylmuramyl-(pentapeptide)pyrophosphoryl-undecaprenol N-acetylglucosamine transferase (EC 2.4.1.227), encoded by ABR44207_1.
- Undecaprenyl-diphospho-N-acetylmuramoyl-(N-acetylglucosamine)-L-ala-D-glu-meso-2,6-diaminopimeloyl-D-ala-D-ala [cytosol] <-> Undecaprenyl-diphospho-N-acetylmuramoyl-(N-acetylglucosamine)-L-ala-D-glu-meso-2,6-diaminopimeloyl-D-ala-D-ala [extracellular space]. PBP substrate translocator, no gene assigned.
- ATP [cytosol] + CoA [cytosol] + Decanoate (n-C10:0) [periplasm] + H+ [periplasm] -> AMP [cytosol] + Decanoyl-CoA (n-C10:0CoA) [cytosol] + H+ [cytosol] + Diphosphate [cytosol]. Fatty-acid-CoA ligase (decanoate transport via vectoral Co-A coupling), encoded by ABR41846_1 or ABR44485_1.
- Decanoyl-CoA (n-C10:0CoA) + H2O -> CoA + Decanoate (n-C10:0) + H+ in the cytosol. Fatty-acid-CoA thioesterase (decanoate) (EC 3.1.2.2), no gene assigned.
- ATP [cytosol] + CoA [cytosol] + Dodecanoate (n-C12:0) [periplasm] + H+ [periplasm] -> AMP [cytosol] + Dodecanoyl-CoA (n-C12:0CoA) [cytosol] + H+ [cytosol] + Diphosphate [cytosol]. Fatty-acid-CoA ligase (dodecanoate transport via vectoral Co-A coupling), encoded by ABR41846_1 or ABR44485_1.
- Dodecanoyl-CoA (n-C12:0CoA) + H2O -> CoA + Dodecanoate (n-C12:0) + H+ in the cytosol. Fatty-acid-CoA thioesterase (dodecanoate) (EC 3.1.2.2), no gene assigned.
- ATP [cytosol] + CoA [cytosol] + H+ [periplasm] + Tetradecanoate (n-C14:0) [periplasm] -> AMP [cytosol] + H+ [cytosol] + Diphosphate [cytosol] + Tetradecanoyl-CoA (n-C14:0CoA) [cytosol]. Fatty-acid-CoA ligase (tetradecanoate transport via vectoral Co-A coupling), encoded by ABR41846_1 or ABR44485_1.
- H2O + Tetradecanoyl-CoA (n-C14:0CoA) -> CoA + H+ + Tetradecanoate (n-C14:0) in the cytosol. Fatty-acid-CoA thioesterase (tetradecanoate) (EC 3.1.2.2), no gene assigned.
- ATP [cytosol] + CoA [cytosol] + H+ [periplasm] + Tetradecenoate (n-C14:1) [periplasm] -> AMP [cytosol] + H+ [cytosol] + Diphosphate [cytosol] + Tetradecenoyl-CoA (n-C14:1CoA) [cytosol]. Fatty-acid-CoA ligase (tetradecenoate transport via vectoral Co-A coupling), encoded by ABR41846_1 or ABR44485_1.
- H2O + Tetradecenoyl-CoA (n-C14:1CoA) -> CoA + H+ + Tetradecenoate (n-C14:1) in the cytosol. Fatty-acid-CoA thioesterase (tetradecenoate), no gene assigned.
- ATP [cytosol] + CoA [cytosol] + H+ [periplasm] + Hexadecanoate (n-C16:0) [periplasm] -> AMP [cytosol] + H+ [cytosol] + Palmitoyl-CoA (n-C16:0CoA) [cytosol] + Diphosphate [cytosol]. Fatty-acid-CoA ligase (hexadecanoate transport via vectoral Co-A coupling), encoded by ABR41846_1 or ABR44485_1.
- H2O + Palmitoyl-CoA (n-C16:0CoA) -> CoA + H+ + Hexadecanoate (n-C16:0) in the cytosol. Fatty-acid-CoA thioesterase (hexadecanoate) (EC 3.1.2.22), no gene assigned.
- ATP [cytosol] + CoA [cytosol] + H+ [periplasm] + Hexadecenoate (n-C16:1) [periplasm] -> AMP [cytosol] + H+ [cytosol] + Hexadecenoyl-CoA (n-C16:1CoA) [cytosol] + Diphosphate [cytosol]. Fatty-acid-CoA ligase (hexadecenoate transport via vectoral Co-A coupling), encoded by ABR41846_1 or ABR44485_1.
- ATP [cytosol] + CoA [cytosol] + H+ [periplasm] + Octadecanoate (n-C18:0) [periplasm] -> AMP [cytosol] + H+ [cytosol] + Diphosphate [cytosol] + Stearoyl-CoA (n-C18:0CoA) [cytosol]. Fatty-acid-CoA ligase (octadecanoate transport via vectoral Co-A coupling), encoded by ABR41846_1 or ABR44485_1.
- H2O + Stearoyl-CoA (n-C18:0CoA) -> CoA + H+ + Octadecanoate (n-C18:0) in the cytosol. Fatty-acid-CoA thioesterase (octadecanoate) (EC 3.1.2.2), no gene assigned.
- ATP [cytosol] + CoA [cytosol] + H+ [periplasm] + Octadecenoate (n-C18:1) [periplasm] -> AMP [cytosol] + H+ [cytosol] + Octadecenoyl-CoA (n-C18:1CoA) [cytosol] + Diphosphate [cytosol]. Fatty-acid-CoA ligase (octadecenoate transport via vectoral Co-A coupling), encoded by ABR41846_1 or ABR44485_1.
- H2O + Octadecenoyl-CoA (n-C18:1CoA) -> CoA + H+ + Octadecenoate (n-C18:1) in the cytosol. Fatty-acid-CoA thioesterase (octadecenoate), no gene assigned.
- ATP [cytosol] + CoA [cytosol] + H+ [periplasm] + Hexanoate (n-C6:0) [periplasm] -> AMP [cytosol] + H+ [cytosol] + Hexanoyl-CoA (n-C6:0CoA) [cytosol] + Diphosphate [cytosol]. Fatty-acid-CoA ligase (hexanoate transport via vectoral Co-A coupling), encoded by ABR41846_1 or ABR44485_1.
- H2O + Hexanoyl-CoA (n-C6:0CoA) -> CoA + H+ + Hexanoate (n-C6:0) in the cytosol. Fatty-acid-CoA thioesterase (hexanoate), no gene assigned.
- ATP [cytosol] + CoA [cytosol] + H+ [periplasm] + Octanoate (n-C8:0) [periplasm] -> AMP [cytosol] + H+ [cytosol] + Octanoyl-CoA (n-C8:0CoA) [cytosol] + Diphosphate [cytosol]. Fatty-acid-CoA ligase (octanoate transport via vectoral Co-A coupling), encoded by ABR41846_1 or ABR44485_1.
- H2O + Octanoyl-CoA (n-C8:0CoA) -> CoA + H+ + Octanoate (n-C8:0) in the cytosol. Fatty-acid-CoA thioesterase (octanoate), no gene assigned.
- D-Glutamate <-> L-Glutamate in the cytosol. Glutamate racemase (EC 5.1.1.3), encoded by ABR45394_1.
- H2O + 1D-myo-Inositol 1-phosphate -> Myo-Inositol + Phosphate in the cytosol. Myo-inositol 1-phosphatase (EC 3.1.3.25), encoded by ABR44386_1.
- DTDP-4-dehydro-6-deoxy-L-mannose + H+ + NADPH -> DTDP-L-rhamnose + NADP+ in the cytosol. DTDP-4-dehydrorhamnose reductase (EC 1.1.1.133), encoded by ABR44231_1.
- H2O + Undecaprenyl diphosphate -> H+ + Phosphate + Undecaprenyl phosphate in the cytosol. Undecaprenyl-diphosphatase, encoded by ABR44132_1.
- Undecaprenyl phosphate + Uridine 5''-diphospho-{beta}-4-deoxy-4-amino-L-arabinose -> Undecaprenyl phosphate-4-amino-4-deoxy-L-arabinose + UDP in the cytosol. Undecaprenyl phosphate 4-amino-4-deoxy L-arabinose synthase, encoded by ABR41965_1.
- H2O + 2 NAD+ + UDPglucose -> 3 H+ + 2 NADH + UDP-D-glucuronate in the cytosol. UDPglucose 6-dehydrogenase (EC 1.1.1.22), encoded by ABR42219_1 or ABR43220_1 or ABR43946_1 or ABR44943_1.
- Acetyl-CoA + D-Glucosamine 1-phosphate -> N-Acetyl-D-glucosamine 1-phosphate + CoA + H+ in the cytosol. Glucosamine-1-phosphate N-acetyltransferase (EC 2.3.1.157), no gene assigned.
- N-Acetyl-D-glucosamine 1-phosphate + H+ + UTP -> Diphosphate + UDP-N-acetyl-D-glucosamine in the cytosol. UDP-N-acetylglucosamine diphosphorylase (EC 2.7.7.23), no gene assigned.
- Phosphoenolpyruvate + UDP-N-acetyl-D-glucosamine -> Phosphate + UDP-N-acetyl-3-O-(1-carboxyvinyl)-D-glucosamine in the cytosol. UDP-N-acetylglucosamine 1-carboxyvinyltransferase (EC 2.5.1.7), encoded by ABR42254_1.
- H+ + NADPH + UDP-N-acetyl-3-O-(1-carboxyvinyl)-D-glucosamine -> NADP+ + UDP-N-acetylmuramate in the cytosol. UDP-N-acetylenolpyruvoylglucosamine reductase (EC 1.3.1.98), encoded by ABR42911_1.
- L-Alanine + ATP + UDP-N-acetylmuramate -> ADP + H+ + Phosphate + UDP-N-acetylmuramoyl-L-alanine in the cytosol. UDP-N-acetylmuramoyl-L-alanine synthetase (EC 6.3.2.8), encoded by ABR44206_1 or ABR44233_1.
- ATP + D-Glutamate + UDP-N-acetylmuramoyl-L-alanine -> ADP + H+ + Phosphate + UDP-N-acetylmuramoyl-L-alanyl-D-glutamate in the cytosol. UDP-N-acetylmuramoyl-L-alanyl-D-glutamate synthetase (EC 6.3.2.9), encoded by ABR44209_1.
- Meso-2,6-Diaminoheptanedioate + ATP + UDP-N-acetylmuramoyl-L-alanyl-D-glutamate -> ADP + H+ + Phosphate + UDP-N-acetylmuramoyl-L-alanyl-D-gamma-glutamyl-meso-2,6-diaminopimelate in the cytosol. UDP-N-acetylmuramoyl-L-alanyl-D-glutamyl-meso-2,6-diaminopimelate synthetase (EC 6.3.2.13), encoded by ABR44211_1.
- D-Fructose 6-phosphate + L-Glutamine -> D-Glucosamine 6-phosphate + L-Glutamate in the cytosol. Glutamine-fructose-6-phosphate transaminase (EC 2.6.1.16), no gene assigned.
- D-Glucosamine 1-phosphate <-> D-Glucosamine 6-phosphate in the cytosol. Phosphoglucosamine mutase (EC 5.4.2.10), no gene assigned.
- GDP-D-mannose + H2O -> GMP + 2 H+ + D-Mannose 1-phosphate in the cytosol. GDP-mannose phyrophosphatase (EC 3.6.1.21), no gene assigned.
- GDP + H+ + D-Mannose 1-phosphate -> GDP-D-mannose + Phosphate in the cytosol. Mannose-1-phosphate guanylyltransferase (GDP) (EC 2.7.7.22), encoded by ABR43932_1 or ABR44931_1 or ABR45011_1 or ABR45491_1.

Genes: ABR41978_1, ABR42155_1, ABR42342_1, ABR42346_1, ABR43252_1, ABR42343_1, ABR44161_1, ABR44540_1, ABR42303_1, ABR44394_1, ABR43358_1, ABR45086_1, ABR41846_1, ABR44485_1, ABR45394_1, ABR43932_1, ABR44931_1, ABR45011_1, ABR45491_1, ABR44386_1, ABR44210_1, ABR44231_1, ABR44211_1, ABR42254_1, ABR44207_1, ABR44209_1, ABR44206_1, ABR44233_1, ABR42911_1, ABR44132_1, ABR42219_1, ABR43220_1, ABR43946_1, ABR44943_1, ABR45069_1, ABR41965_1